One subsystem of AGORA 1.03 Campylobacter lari RM2100, a genome-scale metabolic model of Campylobacter lari RM2100: 9 reactions and 8 genes.

- 5-amino-1-(5-phospho-D-ribosyl)imidazole + H2O → 4-Amino-5-hydroxymethyl-2-methylpyrimidine + glycolaldehyde + 0.5 O2 + phosphate in the cytosol. 4-amino-5-hydroxymethyl-2-methylpyrimidine synthetase, encoded by g.726.peg.660.
- 4-Amino-5-hydroxymethyl-2-methylpyrimidine + ATP → 4-Amino-2-methyl-5-phosphomethylpyrimidine + ADP + H+ in the cytosol. hydroxymethylpyrimidine kinase (ATP) (EC 2.7.1.49), encoded by 306263.1.peg.104.
- 4-Amino-2-methyl-5-phosphomethylpyrimidine + ATP → 2-Methyl-4-amino-5-hydroxymethylpyrimidine diphosphate + ADP in the cytosol. phosphomethylpyrimidine kinase (EC 2.7.4.7), encoded by 306263.1.peg.104.
- 2-Methyl-4-amino-5-hydroxymethylpyrimidine diphosphate + 4-Methyl-5-(2-phosphoethyl)-thiazole + H+ → Diphosphate + Thiamin monophosphate in the cytosol. thiamine-phosphate diphosphorylase (EC 2.5.1.3), encoded by 306263.1.peg.106 or 306263.1.peg.82.
- ATP + Thiamin monophosphate → ADP + Thiamine diphosphate in the cytosol. thiamine-phosphate kinase (EC 2.7.4.16), encoded by g.726.peg.116.
- 5-amino-1-(5-phospho-D-ribosyl)imidazole + H2O + NAD+ → 4-Amino-2-methyl-5-phosphomethylpyrimidine + 2 Formate + 3 H+ + NADH in the cytosol. 4-amino-2-methyl-5-phosphomethylpyrimidine synthetase, encoded by 306263.1.peg.204.
- 4-Methyl-5-(2-hydroxyethyl)-thiazole + ATP → 4-Methyl-5-(2-phosphoethyl)-thiazole + ADP + H+ in the cytosol. hydroxyethylthiazole kinase (EC 2.7.1.50), encoded by g.726.peg.917.
- ATP + L-cysteine + 1-deoxy-D-xylulose 5-phosphate + L-tyrosine → 4-Hydroxy-benzyl alcohol + 4-Methyl-5-(2-phosphoethyl)-thiazole + L-alanine + AMP + CO2 + H2O + H+ + Diphosphate in the cytosol. thiazole phosphate synthesis, encoded by 306263.1.peg.80.
- ATP + Thiamin → ADP + H+ + Thiamin monophosphate in the cytosol. thiamine kinase (EC 2.7.1.89), no gene assigned.

Genes: g.726.peg.660, 306263.1.peg.204, g.726.peg.917, 306263.1.peg.104, 306263.1.peg.80, g.726.peg.116, 306263.1.peg.106, 306263.1.peg.82

Subsystem: Thiamine metabolism